Cholesterol metabolism in Selenomonas ruminantium L14
Subsystem of AGORA2 Selenomonas ruminantium L14, a genome-scale metabolic model of Selenomonas ruminantium L14, version 2.01. It holds 4 reactions and 4 genes.

1. Dimethylallyltranstransferase, EC 2.5.1.1
   Dimethylallyl diphosphate + Isopentenyl diphosphate → Geranyl diphosphate + Diphosphate  (cytosol)
   Genes: unknown genes and Selenomonas_ruminantium_L14__.RAST.CDS.2967

2. Geranyltranstransferase, EC 2.5.1.10
   Geranyl diphosphate + Isopentenyl diphosphate → Farnesyl diphosphate + Diphosphate  (cytosol)
   Genes: Selenomonas_ruminantium_L14__.RAST.CDS.2967 and unknown genes

3. Farnesyltranstransferase, EC 2.5.1.29
   Farnesyl diphosphate + Isopentenyl diphosphate → 2-trans,6-trans,10-trans-geranylgeranyl diphosphate(3-) + Diphosphate  (cytosol)
   Genes: Selenomonas_ruminantium_L14__.RAST.CDS.1442 or Selenomonas_ruminantium_L14__.RAST.CDS.995

4. Farnesyltranstransferase (Trans, Trans, Cis-Geranylgeranyl Diphosphate-Generating), EC 2.5.1.-
   Farnesyl diphosphate + Isopentenyl diphosphate → Diphosphate + trans,trans,cis-Geranylgeranyl diphosphate  (cytosol)
   Genes: Selenomonas_ruminantium_L14__.RAST.CDS.1151